Mycolic acid biosynthesis - Corynebacterium pseudotuberculosis 267
KEGG pathway cor00074
Organism: Corynebacterium pseudotuberculosis 267 (Prokaryotes > Bacteria > Actinomycetota > Corynebacterium)
Derived from the reference map by orthology, which does not show that the pathway is active here.
Class: Metabolism > Lipid metabolism

Reactions
* Acetyl-CoA => Malonyl-CoA. ATP + Acetyl-CoA + HCO3- <=> ADP + Orthophosphate + Malonyl-CoA (R00742, EC 6.4.1.2). Catalysed by acetyl-CoA/propionyl-CoA/long-chain acyl-CoA carboxylase, biotin carboxylase, biotin carboxyl carrier protein: accBC (Cp267_0497).
* Malonyl-CoA + Acyl-carrier protein => Malonyl-[acyl-carrier protein]. Malonyl-CoA + Acyl-carrier protein <=> CoA + Malonyl-[acyl-carrier protein] (R01626, EC 2.3.1.-). Catalysed by fatty acid synthase, bacteria type: fas (Cp267_1711).
* Very-long-chain acyl-CoA => Very-long-chain alpha-carboxyacyl-CoA. ATP + Very-long-chain acyl-CoA + HCO3- <=> ADP + Orthophosphate + Very-long-chain alpha-carboxyacyl-CoA (R13256, EC 6.4.1.-). Catalysed by acetyl-CoA/propionyl-CoA/long-chain acyl-CoA carboxylase, biotin carboxylase, biotin carboxyl carrier protein: accBC; long-chain acyl-CoA carboxylase carboxyl transferase subunit: accD (Cp267_2024); propionyl-CoA/long-chain acyl-CoA carboxylase carboxyl transferase subunit: pccB1 (Cp267_0507), pccB2 (Cp267_0508); acyl-CoA carboxylase epsilon subunit: Cp267_0506.
* Meromycolic acid => Meromycoloyl-[acp Pks13]. ATP + Meromycolic acid + Acyl-carrier protein <=> AMP + Diphosphate + Meromycoloyl-[acp Pks13] (R13274, EC 6.2.1.-). Catalysed by fatty acyl-AMP ligase FadD32: fadD32 (Cp267_2026).
* Trehalose mycolic-beta-ketoester => Trehalose monomycolate. Trehalose monomycolate + NADP+ <=> Trehalose mycolic-beta-ketoester + NADPH + H+ (R13276). Catalysed by mycolic acid reductase: Cp267_1700.
* Apo-[acyl-carrier protein] => Acyl-carrier protein. CoA + Apo-[acyl-carrier protein] <=> Adenosine 3',5'-bisphosphate + Acyl-carrier protein (R01625, EC 2.7.8.7). Catalysed by holo-[acyl-carrier protein] synthase: acpS (Cp267_1710); enterobactin synthetase component D / holo-[acyl-carrier protein] synthase: entD (Cp267_1329).

Other genes on the map
* /: holo-[acyl-carrier protein] synthase [EC:6.3.2.14 2.7.8.7]
* acp (Cp267_1564): Acyl carrier protein [K02078]
* ppsA (Cp267_2025): Phthiocerol synthesis polyketide synthase type I PpsA [K12437]
* cmtB (Cp267_2031): Trehalose corynomycolyl transferase

Modules complete in this genome
* Mycolic acid biosynthesis, meromycolic acid + alpha-carboxyacyl-CoA + trehalose => TMM => TDM/mAGP/GMM (M00887)
